Xenobiotic tolerance in an organism or community that the file does not name
Subsystem of 100 (emmaatlls/git_repository_emma), a genome-scale metabolic model of an organism or community that the file does not name. It holds 11 reactions and 7 genes.
The model file names no subsystems; reactions are grouped by the subsystem or pathway that their identifiers have in BiGG, VMH, KEGG or MetaCyc, so a group may be only a fragment of its pathway.

1. TNT nitroreductase 4 Hydroxylamino 2 6 dinitrotoluene
   H+ + 2 NADPH + 2 4 6 Trinitrotoluene → 4 Hydroxylamino 2 6 dinitrotoluene + H2O + 2 NADP+  (cytosol)
   Genes: DNMBOK_00679 or DNMBOK_02582 or DNMBOK_02672 or DNMBOK_03416

2. 2 4 6 dinitrotoluene meisenheimer dihydrideTNT derived hydroxylamines condensation
   4 Hydroxylamino 2 6 dinitrotoluene + 2 4 6 trinitrotoluene Meisenheimer dihydride complex → N N bis 3 5 dinitrotolyl amine + H2O + Nitrite  (cytosol)
   Genes: none (spontaneous)

3. N N bis 3 5 dinitrotolyl  amine extrusion pump
   N N bis 3 5 dinitrotolyl amine [cytosol] + H+ [periplasm] → N N bis 3 5 dinitrotolyl amine [extracellular space] + H+ [cytosol]
   Genes: DNMBOK_00430 and DNMBOK_03744

4. TNT nitroreductase 4 Hydroxylamino 2 6 dinitrotoluene
   H+ + 2 NADH + 2 4 6 Trinitrotoluene → 4 Hydroxylamino 2 6 dinitrotoluene + H2O + 2 NAD+  (cytosol)
   Genes: DNMBOK_02582 or DNMBOK_02794

5. TNT nitroreductase 2 Hydroxylamino 4 6 dinitrotoluene
   H+ + 2 NADPH + 2 4 6 Trinitrotoluene → 2 Hydroxylamino 4 6 dinitrotoluene + H2O + 2 NADP+  (cytosol)
   Genes: DNMBOK_00679 or DNMBOK_02582 or DNMBOK_02672 or DNMBOK_03416

6. 2 4 6 dinitrotoluene meisenheimer dihydrideTNT derived hydroxylamines condensation
   2 Hydroxylamino 4 6 dinitrotoluene + 2 4 6 trinitrotoluene Meisenheimer dihydride complex → N 2 methyl 3 5 dinitrophenyl 4 methyl 3 5 dinitroaniline + H2O + Nitrite  (cytosol)
   Genes: none (spontaneous)

7. N  2 methyl 3 5 dinitrophenyl  4 methyl 3 5 dinitroaniline extrusion pump
   N 2 methyl 3 5 dinitrophenyl 4 methyl 3 5 dinitroaniline [cytosol] + H+ [periplasm] → N 2 methyl 3 5 dinitrophenyl 4 methyl 3 5 dinitroaniline [extracellular space] + H+ [cytosol]
   Genes: DNMBOK_00430 and DNMBOK_03744

8. TNT nitroreductase 2 Hydroxylamino 4 6 dinitrotoluene
   H+ + 2 NADH + 2 4 6 Trinitrotoluene → 2 Hydroxylamino 4 6 dinitrotoluene + H2O + 2 NAD+  (cytosol)
   Genes: DNMBOK_02582

9. TNT nitroreductase Meisenheimer monohydride complex forming
   H+ + NADPH + 2 2 4 6 Trinitrotoluene → NADP+ + 2 2 4 6 Trinitrotoluene Meisenheimer monohydride complex  (cytosol)
   Genes: DNMBOK_02672

10. TNT nitroreductase Meisenheimer dihydride complex forming
   H+ + NADPH + 2 2 4 6 Trinitrotoluene Meisenheimer monohydride complex → NADP+ + 2 2 4 6 trinitrotoluene Meisenheimer dihydride complex  (cytosol)
   Genes: DNMBOK_02672

11. 2 4 6 trinitrotoluene extrusion pump
   H+ [periplasm] + 2 4 6 Trinitrotoluene [cytosol] → H+ [cytosol] + 2 4 6 Trinitrotoluene [extracellular space]
   Genes: DNMBOK_00430 and DNMBOK_03744

Genes: DNMBOK_00430, DNMBOK_03744, DNMBOK_00679, DNMBOK_02582, DNMBOK_02672, DNMBOK_03416, DNMBOK_02794